A KEGG organism pathway
Organism: Saccharolobus solfataricus SARC-C (Prokaryotes > Archaea > Thermoproteota > Saccharolobus)
Genes are placed on KEGG's reference pathway by orthology. The organism may not use every step.

## Reactions
* Acetyl-CoA <=> Acetoacetyl-CoA. 2 Acetyl-CoA <=> CoA + Acetoacetyl-CoA (R00238, EC 2.3.1.9). Catalysed by acetyl-CoA C-acetyltransferase: SULC_0180, SULC_0429, SULC_0499, SULC_0668, SULC_1634, SULC_2800, SULC_2801.
* Acetoacetyl-CoA + Acetyl-CoA => (S)-3-Hydroxy-3-methylglutaryl-CoA. (S)-3-Hydroxy-3-methylglutaryl-CoA + CoA <=> Acetyl-CoA + H2O + Acetoacetyl-CoA (R01978, EC 2.3.3.10). Catalysed by hydroxymethylglutaryl-CoA synthase: SULC_1633.
* 4-Aminobutanoate <=> Succinate semialdehyde. 4-Aminobutanoate + 2-Oxoglutarate <=> Succinate semialdehyde + L-Glutamate (R01648, EC 2.6.1.19). Catalysed by 4-aminobutyrate aminotransferase: SULC_0983.
* Propan-2-ol <=> Acetone. Propan-2-ol + NAD+ <=> Acetone + NADH + H+ (R10703, EC 1.1.1.-). Catalysed by NAD+-dependent secondary alcohol dehydrogenase Adh1: SULC_2452.
* Succinate <=> Fumarate. Quinone + Succinate <=> Hydroquinone + Fumarate (R02164, EC 1.3.5.1). Catalysed by succinate dehydrogenase flavoprotein subunit: SULC_0162; succinate dehydrogenase iron-sulfur subunit: SULC_0163; succinate dehydrogenase cytochrome b subunit: SULC_0164; succinate dehydrogenase subunit D: SULC_0165.
* Pyruvate => (S)-2-Acetolactate. (S)-2-Acetolactate + CO2 <=> 2 Pyruvate (R00226, EC 2.2.1.6). Catalysed by acetolactate synthase I/II/III large subunit: SULC_0981, SULC_1670.
* (R)-Acetoin <=> (R,R)-Butane-2,3-diol. (R,R)-Butane-2,3-diol + NAD+ <=> (R)-Acetoin + NADH + H+ (R02946, EC 1.1.1.4). Catalysed by (R,R)-butanediol dehydrogenase / meso-butanediol dehydrogenase / diacetyl reductase: SULC_0518.
* Diacetyl => (R)-Acetoin. (R)-Acetoin + NAD+ <=> Diacetyl + NADH + H+ (R02855, EC 1.1.1.303). Catalysed by (R,R)-butanediol dehydrogenase / meso-butanediol dehydrogenase / diacetyl reductase: SULC_0518.
* Pyruvate => Acetyl-CoA. 2 Reduced ferredoxin + Acetyl-CoA + CO2 + 2 H+ <=> 2 Oxidized ferredoxin + Pyruvate + CoA (R01196, EC 1.2.7.1, 1.2.7.11). Catalysed by pyruvate ferredoxin oxidoreductase alpha subunit: SULC_0559, SULC_2867; pyruvate ferredoxin oxidoreductase beta subunit: SULC_0558, SULC_2203, SULC_2868; pyruvate ferredoxin oxidoreductase delta subunit: SULC_0560, SULC_2205, SULC_2866; pyruvate ferredoxin oxidoreductase gamma subunit: SULC_0561, SULC_2206; 2-oxoglutarate/2-oxoacid ferredoxin oxidoreductase subunit alpha: SULC_0623; 2-oxoglutarate/2-oxoacid ferredoxin oxidoreductase subunit beta: SULC_0624.
* Crotonoyl-CoA <=> (S)-3-Hydroxybutanoyl-CoA. (S)-3-Hydroxybutanoyl-CoA <=> Crotonoyl-CoA + H2O (R03026, EC 4.2.1.17). Catalysed by enoyl-CoA hydratase: SULC_0428.
* (S)-3-Hydroxybutanoyl-CoA <=> Acetoacetyl-CoA. (S)-3-Hydroxybutanoyl-CoA + NADP+ <=> Acetoacetyl-CoA + NADPH + H+ (R01976, EC 1.1.1.157). Catalysed by 3-hydroxybutyryl-CoA dehydrogenase: SULC_0779.
* (R)-3-Hydroxybutanoyl-CoA <=> Crotonoyl-CoA. (R)-3-Hydroxybutanoyl-CoA <=> Crotonoyl-CoA + H2O (R03027, EC 4.2.1.55). Catalysed by 3-hydroxybutyryl-CoA dehydratase: SULC_2153.
* Maleic acid <=> Fumarate (R01087, EC 5.2.1.1). Catalysed by maleate isomerase: SULC_0726.
* Vinylacetyl-CoA <=> Crotonoyl-CoA (R03031, EC 5.3.3.3). Catalysed by 4-hydroxybutyryl-CoA dehydratase / vinylacetyl-CoA-Delta-isomerase: SULC_0305, SULC_0541.
* 2-Hydroxyglutarate <=> 2-Hydroxyglutaryl-CoA. Acetyl-CoA + 2-Hydroxyglutarate <=> Acetate + 2-Hydroxyglutaryl-CoA (R04000, EC 2.8.3.12). Catalysed by glutaconate CoA-transferase, subunit A: SULC_2089; glutaconate CoA-transferase, subunit B: SULC_2090.
* 4-Hydroxybutyryl-CoA <=> Crotonoyl-CoA. 4-Hydroxybutyryl-CoA <=> Crotonoyl-CoA + H2O (R10782, EC 4.2.1.120). Catalysed by 4-hydroxybutyryl-CoA dehydratase / vinylacetyl-CoA-Delta-isomerase: SULC_0305, SULC_0541.
* meso-2,3-Butanediol <=> (S)-Acetoin. meso-2,3-Butanediol + NAD+ <=> (S)-Acetoin + NADH + H+ (R10504, EC 1.1.1.-). Catalysed by (R,R)-butanediol dehydrogenase / meso-butanediol dehydrogenase / diacetyl reductase: SULC_0518.

## Compounds on the reference map, across all species
Pyruvate; Acetyl-CoA; L-Glutamate; 2-Oxoglutarate; Succinate; Succinyl-CoA; Fumarate; Methanol; Butanoyl-CoA; Acetoacetate; Acetone; Succinate semialdehyde; Butanoic acid; Acetoacetyl-CoA; 4-Aminobutanoate; (S)-3-Hydroxy-3-methylglutaryl-CoA; (R)-Malate; Diacetyl; (R)-Acetoin; Crotonoyl-CoA; 4-Hydroxybutanoic acid; (R)-3-Hydroxybutanoate; (S)-3-Hydroxybutanoyl-CoA; Maleic acid; Butanal; (S)-Acetoin; Propan-2-ol; Vinylacetyl-CoA; Glutaconyl-1-CoA; Butanoylphosphate; 2-Hydroxyglutarate; (R,R)-Butane-2,3-diol; (S,S)-Butane-2,3-diol; 2-Hydroxyglutaryl-CoA; (R)-3-Hydroxybutanoyl-CoA; (R)-3-((R)-3-Hydroxybutanoyloxy)butanoate; (S)-2-Acetolactate; 1-Butanol; Poly-beta-hydroxybutyrate; 3-Butynoate; 3-Butyn-1-al; 3-Butyn-1-ol; 4-Hydroxybutyryl-CoA; Methyl acetate; meso-2,3-Butanediol; Propane; Butane

The pathway described above: Butanoate metabolism - Saccharolobus solfataricus SARC-C
KEGG pathway ssof00650
Class: Metabolism > Carbohydrate metabolism

## Related pathways
* Glycolysis / Gluconeogenesis; Citrate cycle (TCA cycle); Alanine, aspartate and glutamate metabolism; Arginine and proline metabolism; Pyruvate metabolism; Vitamin B6 metabolism
